Inositol phosphate metabolism in an organism or community that the file does not name
Subsystem of SRR9205582.asm1 (Gibbons-Lab/2021_microbiome_course_data), a genome-scale metabolic model of an organism or community that the file does not name. It holds 3 reactions and 1 gene.
The model file names no subsystems; reactions are grouped by the subsystem or pathway that their identifiers have in BiGG, VMH, KEGG or MetaCyc, so a group may be only a fragment of its pathway.

1. Myo Inositol 1 phosphate synthase, EC 5.5.1.4
   D-Glucose 6-phosphate → 1D-myo-Inositol 1-phosphate  (cytosol)
   MetaNetX MNXR101571

2. 1D-myo-inositol-3-phosphate lyase (isomerizing), EC 5.5.1.4
   D-Glucose 6-phosphate ⇌ 1D-myo-Inositol 3-phosphate  (cytosol)
   Rhea 10716, 10717; KEGG R07324; MetaNetX MNXR101575

3. 1D-myo-Inositol 3-phosphate phosphohydrolase, EC 3.1.3.25
   H2O + 1D-myo-Inositol 3-phosphate → Myo-Inositol + Phosphate  (cytosol)
   Genes: k141_1095_43
   Rhea 30739, 30740; KEGG R01187; MetaNetX MNXR101574